1408438.3 (emmamglass/ProbioticsAndWomensHealth): One carbon pool by folate
Organism: Hutsoniella sourekii ATCC 700629
14 reactions and 10 genes.
The model file names no subsystems; reactions are grouped by the subsystem or pathway that their identifiers have in BiGG, VMH, KEGG or MetaCyc, so a group may be only a fragment of its pathway.
Identifiers like abae:CL176_07695 are KEGG genes, often of other species, which seem to stand in for this genome's matching genes.

- 5-Formyltetrahydrofolate + ATP → ADP + Phosphate + 5-10-Methenyltetrahydrofolate in the cytosol. 5-Formyltetrahydrofolate Cyclo-Ligase (EC 6.3.3.2), encoded by abae:CL176_07695 or lki:LKI_09915.
- H+ + 10-Formyltetrahydrofolate ⇌ 5-10-Methenyltetrahydrofolate + H2O in the cytosol. Methenyltetrahydrofolate Cyclohydrolase (EC 3.5.4.9), encoded by adc:FOC79_01945.
- NADPH + 5-10-Methenyltetrahydrofolate ⇌ NADP + 5-10-Methylenetetrahydrofolate in the cytosol. Methylenetetrahydrofolate Dehydrogenase (Nadp+) (EC 1.5.1.5), encoded by adc:FOC79_01945.
- NADH + H+ + 5-10-Methylenetetrahydrofolate ⇌ NAD + 5-Methyltetrahydrofolate in the cytosol. 5-Methyltetrahydrofolate:Nad+ Oxidoreductase (EC 1.5.1.20), encoded by asan:AWM72_03890.
- NADPH + H+ + 5-10-Methylenetetrahydrofolate ⇌ NADP + 5-Methyltetrahydrofolate in the cytosol. 5,10-methylenetetrahydrofolate reductase (FADH)-(NADP) (EC 1.5.1.20), encoded by asan:AWM72_03890.
- 2 H+ + Tetrahydrofolate + N-Formyl-GAR ⇌ H2O + 5-10-Methenyltetrahydrofolate + GAR in the cytosol. N2-Formyl-N1-(5-phospho-D-ribosyl)glycinamide formyltransferase (EC 2.1.2.2), encoded by asan:AWM72_03910.
- Folate + 2 NADPH + 2 H+ ⇌ 2 NADP + Tetrahydrofolate in the cytosol. 5,6,7,8-Tetrahydrofolate:Nadp+ Oxidoreductase (EC 1.5.1.3), encoded by eav:EH197_14270.
- NADP + Tetrahydrofolate ⇌ NADPH + H+ + Dihydrofolate in the cytosol. 5,6,7,8-tetrahydrofolate:NADP+ oxidoreductase (EC 1.5.1.3), encoded by eav:EH197_14270.
- Dihydrofolate + NAD ⇌ NADH + H+ + Folate in the cytosol. Dihydrofolate:NAD+ oxidoreductase (EC 1.5.1.3), encoded by eav:EH197_14270.
- 2 NAD + Tetrahydrofolate ⇌ 2 NADH + 2 H+ + Folate in the cytosol. 5,6,7,8-Tetrahydrofolate:NAD+ oxidoreductase (EC 1.5.1.3), encoded by eav:EH197_14270.
- NADP + Dihydrofolate ⇌ NADPH + H+ + Folate in the cytosol. Dihydrofolate:NADP+ oxidoreductase (EC 1.5.1.3), encoded by eav:EH197_14270.
- NADH + H+ + Dihydrofolate ⇌ NAD + Tetrahydrofolate in the cytosol. 5,6,7,8-Tetrahydrofolate:NAD+ oxidoreductase (EC 1.5.1.3), encoded by eav:EH197_14270.
- 10-Formyltetrahydrofolate + L-Methionyl-tRNA ⇌ N-Formylmethionyl-tRNA + H+ + Tetrahydrofolate in the cytosol. 10-Formyltetrahydrofolate:L-methionyl-tRNA N-formyltransferase (EC 2.1.2.9), encoded by eat:EAT1b_2867 or abae:CL176_06075.
- ATP + Formate + Tetrahydrofolate ⇌ ADP + Phosphate + 10-Formyltetrahydrofolate in the cytosol. Formate--Tetrahydrofolate Ligase (EC 6.3.4.3), encoded by abae:CL176_06025 or asac:ATHSA_0965.